SRR9275420.asm1 (Gibbons-Lab/2021_microbiome_course_data): Transport, extracellular
Organism: an organism or community that the file does not name
46 reactions and 29 genes.
The model file names no subsystems; reactions are grouped by the subsystem or pathway that their identifiers have in BiGG, VMH, KEGG or MetaCyc, so a group may be only a fragment of its pathway.

reaction | equation | compartment | EC | gene rule | PMID
Assumed Passive Diffusion into Extracellular Space | (R)-Propane-1,2-diol [cytosol] ⇌ (R)-Propane-1,2-diol [extracellular space] | several | - | - | -
L arabinitol transport via passive diffusion | L Arabinitol [extracellular space] ⇌ L Arabinitol [cytosol] | several | - | - | -
4 aminobutyrate reversible transport in via proton symport | 4-Aminobutanoate [extracellular space] + H+ [extracellular space] → 4-Aminobutanoate [cytosol] + H+ [cytosol] | several | - | k141_18_38 | -
Acetaldehyde reversible transport | Acetaldehyde [extracellular space] ⇌ Acetaldehyde [cytosol] | several | - | none (spontaneous) | -
N-acetyl-D-mannosamine transport via PTS | N-Acetyl-D-mannosamine [extracellular space] + Phosphoenolpyruvate [cytosol] → N-Acetyl-D-mannosamine 6-phosphate [cytosol] + Pyruvate [cytosol] | several | - | k141_25_16 | -
N-acetylneuraminate proton symport | N-Acetylneuraminate [extracellular space] + H+ [extracellular space] → N-Acetylneuraminate [cytosol] + H+ [cytosol] | several | - | k141_27_52 | -
2 oxoglutarate reversible transport via symport | 2-Oxoglutarate [extracellular space] + H+ [extracellular space] → 2-Oxoglutarate [cytosol] + H+ [cytosol] | several | - | k141_16_379 or k141_8_89 | -
L alanine reversible transport via proton symport | L-Alanine [extracellular space] + H+ [extracellular space] → L-Alanine [cytosol] + H+ [cytosol] | several | - | k141_8_105 | -
Alanine-Sodium symporter | L-Alanine [extracellular space] + Sodium [extracellular space] → L-Alanine [cytosol] + Sodium [cytosol] | several | - | k141_16_183 or k141_31_45 or k141_8_105 | -
L arganine reversible transport via proton symport | L-Arginine [extracellular space] + H+ [extracellular space] → L-Arginine [cytosol] + H+ [cytosol] | several | - | k141_16_183 or k141_18_38 | -
ARGtiDF | L-Arginine [extracellular space] ⇌ L-Arginine [cytosol] | several | - | k141_16_183 or k141_31_45 | -
Benzoate transport (diffusion) | Benzoate [extracellular space] ⇌ Benzoate [cytosol] | several | - | none (spontaneous) | -
CO2 transporter via diffusion | CO2 [extracellular space] ⇌ CO2 [cytosol] | several | - | none (spontaneous) | -
Deoxyribose transport via ABC system | ATP [cytosol] + Deoxyribose [extracellular space] + H2O [cytosol] → ADP [cytosol] + Deoxyribose [cytosol] + H+ [cytosol] + Phosphate [cytosol] | several | - | k141_16_82 and k141_16_84 and k141_16_85 | -
Ethanolamine transport via diffusion  extracellular | Ethanolamine [extracellular space] ⇌ Ethanolamine [cytosol] | several | - | - | -
Iron  II  transport | Fe2+ [extracellular space] → Fe2+ [cytosol] | several | - | k141_16_53 or k141_32_298 | -
Glycoaldehydye reversible transport | Glycolaldehyde [extracellular space] ⇌ Glycolaldehyde [cytosol] | several | - | - | -
Glyceraldehyde facilitated diffusion | D-Glyceraldehyde [extracellular space] ⇌ D-Glyceraldehyde [cytosol] | several | - | k141_18_85 | -
Glycolate transport via diffusion | Glycolate [extracellular space] ⇌ Glycolate [cytosol] | several | - | - | -
Glycerol transport via channel | Glycerol [cytosol] ⇌ Glycerol [extracellular space] | several | - | k141_18_85 | -
Glycine reversible transport via proton symport | Glycine [extracellular space] + H+ [extracellular space] → Glycine [cytosol] + H+ [cytosol] | several | - | k141_8_105 or k141_8_93 | -
Guanine reversible transport via proton symport | Guanine [extracellular space] + H+ [extracellular space] → Guanine [cytosol] + H+ [cytosol] | several | - | k141_31_31 | -
H2O transport via diffusion | H2O [extracellular space] ⇌ H2O [cytosol] | several | - | k141_18_85 (can also be spontaneous) | -
Hypoxanthine reversible transport via proton symport | H+ [extracellular space] + Hypoxanthine [extracellular space] → H+ [cytosol] + Hypoxanthine [cytosol] | several | - | k141_31_31 | -
Potassium reversible transport  via proton symport | H+ [extracellular space] + Potassium [extracellular space] → H+ [cytosol] + Potassium [cytosol] | several | - | k141_13_64 or k141_13_65 | -
L lysine reversible transport via proton symport | H+ [extracellular space] + L-Lysine [extracellular space] → H+ [cytosol] + L-Lysine [cytosol] | several | - | k141_18_38 | -
LYStiDF | L-Lysine [extracellular space] ⇌ L-Lysine [cytosol] | several | - | k141_16_183 or k141_18_38 or k141_31_45 | -
Maltotetraose transport via ABC system | ATP [cytosol] + H2O [cytosol] + Maltotetraose [extracellular space] → ADP [cytosol] + H+ [cytosol] + Maltotetraose [cytosol] + Phosphate [cytosol] | several | 3.6.3 | k141_5_14 and k141_5_15 | -
Maltose transport in via proton symport | H+ [extracellular space] + Maltose [extracellular space] → H+ [cytosol] + Maltose [cytosol] | several | - | k141_27_52 | -
D mannose transport in via proton symport | H+ [extracellular space] + D-Mannose [extracellular space] → H+ [cytosol] + D-Mannose [cytosol] | several | - | k141_27_52 or k141_5_43 | -
Sodium proton antiporter  HNA is 11 | H+ [extracellular space] + Sodium [cytosol] → H+ [cytosol] + Sodium [extracellular space] | several | - | k141_16_77 or k141_27_9 or k141_8_95 | -
Ammonia reversible transport | Ammonium [extracellular space] ⇌ Ammonium [cytosol] | several | - | k141_26_16 | -
Octadecenoate  n C181  transport in via uniport | Octadecenoate (n-C18:1) [extracellular space] ⇌ Octadecenoate (n-C18:1) [cytosol] | several | - | - | -
Phenylacetaldehyde transport  extracellular | Phenylacetaldehyde [cytosol] ⇌ Phenylacetaldehyde [extracellular space] | several | - | - | -
Heme transport | Protoheme [extracellular space] ⇌ Protoheme [cytosol] | several | - | - | -
L proline reversible transport via proton symport | H+ [extracellular space] + L-Proline [extracellular space] → H+ [cytosol] + L-Proline [cytosol] | several | - | k141_8_36 or k141_8_93 | -
Na+/Proline-L symporter | Sodium [extracellular space] + L-Proline [extracellular space] → Sodium [cytosol] + L-Proline [cytosol] | several | - | k141_8_36 | -
Pyruvate transport in via proton symport | H+ [extracellular space] + Pyruvate [extracellular space] → H+ [cytosol] + Pyruvate [cytosol] | several | - | k141_21_101 | -
Spermidine transport in via proton antiport | H+ [extracellular space] + Spermidine [cytosol] → H+ [cytosol] + Spermidine [extracellular space] | several | - | - | -
Sucrose transport in via proton symport | H+ [extracellular space] + Sucrose [extracellular space] → H+ [cytosol] + Sucrose [cytosol] | several | - | k141_27_52 | -
Uracil transport via facilated diffusion | Uracil [extracellular space] ⇌ Uracil [cytosol] | several | - | k141_16_35 | -
Urea transport via facilitate diffusion | Urea [extracellular space] ⇌ Urea [cytosol] | several | - | k141_18_85 | -
D xylose reversible transport | D-Xylose [extracellular space] ⇌ D-Xylose [cytosol] | several | - | k141_21_299 | -
Ornithine transport via diffusion | Ornithine [extracellular space] ⇌ Ornithine [cytosol] | several | - | k141_16_183 or k141_31_45 | -
Putrescine/ornithine antiporter | Ornithine [cytosol] + Putrescine [extracellular space] ⇌ Ornithine [extracellular space] + Putrescine [cytosol] | several | - | k141_31_45 | -
Orntithine reversible transport in via proton symport | H+ [extracellular space] + Ornithine [extracellular space] → H+ [cytosol] + Ornithine [cytosol] | several | - | k141_18_38 | -